De Novo Triacylglycerol Biosynthesis TG(i-19:0/i-22:0/i-17:0) (SMP0110987, PW112030)

Organism: Bos taurus
Category: Metabolic

Description
A triglyceride (TG, triacylglycerol, TAG, or triacylglyceride) is an ester derived from glycerol and three fatty acids. Triglycerides are the main constituents of body fat in humans and other animals, as well as vegetable fat. They are also present in the blood to enable the bidirectional transference of adipose fat and blood glucose from the liver, and are a major component of human skin oils (Wikipedia). De novo biosynthesis of triglycerides is also known as the phosphatidic acid pathway, and it is mainly associated with the liver and adipose tissue. All membrane-localized enzymes are coloured dark green in the image. First, dihydroxyacetone phosphate (or glycerone phosphate) from glycolysis is used by the cytosolic enzyme glycerol-3-phosphate dehydrogenase [NAD(+)] to synthesize sn-glycerol 3-phosphate. Second, the mitochondrial outer membrane enzyme glycerol-3-phosphate acyltransferase esterifies an acyl-group to the sn-1 position of sn-glycerol 3-phosphate to form 1-acyl-sn-glycerol 3-phosphate (lysophosphatidic acid or LPA). The next three steps are localized to the endoplasmic reticulum membrane. The enzyme 1-acyl-sn-glycerol-3-phosphate acyltransferase converts LPA into phosphatidic acid (1,2-diacyl-sn-glycerol 3-phosphate) by esterifying an acyl-group to the sn-2 position of the glycerol backbone. Next, magnesium-dependent phosphatidate phosphatase catalyzes the conversion of phosphatidic acid into diacylglycerol. Last, the enzyme diacylglycerol O-acyltransferase synthesizes triacylglycerol from diacylglycerol and a fatty acyl-CoA.

Proteins
Glycerol-3-phosphate dehydrogenase [NAD(+)], cytoplasmic (GPD1, Q5EA88); Dihydroxyacetone phosphate acyltransferase (GNPAT, A4IF87); Lipin 1 (LPIN1, E1BPE8); Diacylglycerol O-acyltransferase 1 (DGAT1, Q8MK44); 1-acyl-sn-glycerol-3-phosphate acyltransferase alpha (AGPAT1, Q95JH2)

Metabolites
Coenzyme A; DG(i-19:0/i-22:0/0:0); Dihydroxyacetone phosphate; Glycerol 3-phosphate; Hydrogen Ion; Isodocosanoyl-CoA; Isoheptadecanoyl-CoA; Isononadecanoyl-CoA; LPA(i-19:0/0:0); NAD; NADH; PA(i-19:0/i-22:0); Phosphate; TG(i-19:0/i-22:0/i-17:0); Water

Reactions
1. NADH + Dihydroxyacetone phosphate + Hydrogen Ion => NAD + Glycerol 3-phosphate; enzyme: Glycerol-3-phosphate dehydrogenase [NAD(+)], cytoplasmic (GPD1)
2. Isononadecanoyl-CoA + Glycerol 3-phosphate => Coenzyme A + LPA(i-19:0/0:0); enzyme: Dihydroxyacetone phosphate acyltransferase (GNPAT)
3. Transport: LPA(i-19:0/0:0) [Mitochondrial Outer Membrane] => LPA(i-19:0/0:0) [Endoplasmic Reticulum Membrane]
4. LPA(i-19:0/0:0) + Isodocosanoyl-CoA => Coenzyme A + PA(i-19:0/i-22:0); enzyme: 1-acyl-sn-glycerol-3-phosphate acyltransferase alpha (AGPAT1)
5. Water + PA(i-19:0/i-22:0) => DG(i-19:0/i-22:0/0:0) + Phosphate; enzyme: Lipin 1 (LPIN1)
6. DG(i-19:0/i-22:0/0:0) + Isoheptadecanoyl-CoA => Coenzyme A + TG(i-19:0/i-22:0/i-17:0); enzyme: Diacylglycerol O-acyltransferase 1 (DGAT1)

Linked pathways
Glycolysis via Dihydroxyacetone phosphate